Lactobacillus hokkaidonensis LOOC260 (Tjmoutinho/Lactobacillus): Fructose and mannose metabolism
Organism: Paucilactobacillus hokkaidonensis JCM 18461
5 reactions and 6 genes.
The model file names no subsystems; reactions are grouped by the subsystem or pathway that their identifiers have in BiGG, VMH, KEGG or MetaCyc, so a group may be only a fragment of its pathway.

reaction | equation | compartment | EC | gene rule | PMID
ATP:D-glyceraldehyde 3-phosphotransferase | ATP + D-Glyceraldehyde ⇌ ADP + H+ + Glyceraldehyde3-phosphate | cytosol | 2.7.1.28 | 1193095_._6_._peg_._1924 | -
ATP:D-fructose 1-phosphotransferase | ATP + D-Fructose ⇌ ADP + H+ + D-fructose-1-phosphate | cytosol | 2.7.1.3 | 1193095_._6_._peg_._1812 | -
ATP:D-fructose-1-phosphate 6-phosphotransferase | ATP + D-fructose-1-phosphate ⇌ ADP + H+ + D-fructose-1,6-bisphosphate | cytosol | 2.7.1.56 | 1193095_._6_._peg_._726 | -
L-Rhamnulose-1-phosphate lactaldehyde-lyase | L-Rhamnulose 1-phosphate ⇌ Glycerone-phosphate + L-Lactaldehyde | cytosol | 4.1.2.19 | 1193095_._6_._peg_._1922 or 1193095_._6_._peg_._999 | -
D-Mannose 6-phosphate 1,6-phosphomutase | D-mannose-6-phosphate ⇌ D-Mannose1-phosphate | cytosol | 5.4.2.8 | 1193095_._6_._peg_._1617 | -

Genes: 1193095_._6_._peg_._1924, 1193095_._6_._peg_._726, 1193095_._6_._peg_._1812, 1193095_._6_._peg_._1922, 1193095_._6_._peg_._999, 1193095_._6_._peg_._1617